One subsystem of 34062.31 (emmamglass/PATHGENN), a genome-scale metabolic model of Faucicola osloensis: 18 reactions and 21 genes.
The model file names no subsystems; reactions are grouped by the subsystem or pathway that their identifiers have in BiGG, VMH, KEGG or MetaCyc, so a group may be only a fragment of its pathway.
The model names genes by KEGG entries, such as mos:AXE82_01510. These are probably homologs, not this organism's own genes.

reaction | equation | compartment | EC | gene rule | PMID
L-arogenate:2-oxoglutarate aminotransferase | Pretyrosine + Oxaloacetate <=> Prephenate + L-Aspartate | cytosol | 2.6.1.57, 2.6.1.78 | mos:AXE82_01510 | -
Prephenate Dehydratase | H+ + Prephenate => H2O + CO2 + Phenylpyruvate | cytosol | 4.2.1.51, 4.2.1.91 | mos:AXE82_01270 or pib:BBD41_10825 or rhz:RHPLAN_60260 or lri:NCTC12151_00836 | -
Shikimate 5-Dehydrogenase | Shikimate + NADP <=> 3-Dehydroshikimate + NADPH + H+ | cytosol | 1.1.1.25, 1.1.1.282 | mos:AXE82_08610 | -
3-DEHYDROQUINATE-DEHYDRATASE-RXN | 5-Dehydroquinate <=> H2O + 3-Dehydroshikimate | cytosol | 4.2.1.10 | mos:AXE82_01030 | -
L-Arogenate hydro-lyase (decarboxylating) | H+ + Pretyrosine => H2O + CO2 + L-Phenylalanine | cytosol | 4.2.1.51, 4.2.1.91 | mos:AXE82_01270 or pib:BBD41_10825 or rhz:RHPLAN_60260 or lri:NCTC12151_00836 | -
ATP:shikimate 3-phosphotransferase | ATP + Shikimate <=> ADP + H+ + 3-phosphoshikimate | cytosol | 2.7.1.71 | mos:AXE82_09625 | -
3-Phosphoshikimate 1-Carboxyvinyltransferase | 3-phosphoshikimate + Phosphoenolpyruvate => Phosphate + 5-O--1-Carboxyvinyl-3-phosphoshikimate | cytosol | 2.5.1.19 | mboi:DQF64_04025 or rhv:BA939_12135 | -
Chorismate Synthase | 5-O--1-Carboxyvinyl-3-phosphoshikimate => Chorismate + Phosphate | cytosol | 4.2.3.5 | mos:AXE82_02880 | -
Chorismate Mutase | Chorismate => Prephenate | cytosol | 5.4.99.5 | mos:AXE82_01270 | -
ANS | L-Glutamine + Chorismate => Pyruvate + L-Glutamate + H+ + Anthranilate | cytosol | 4.1.3.27 | mos:AXE82_08930 or mos:AXE82_00235 | -
ANPRT | Anthranilate + PRPP => N-5-phosphoribosyl-anthranilate + PPi + H+ | cytosol | 2.4.2.18 | daa:AKL17_1428 or mos:AXE82_00230 | -
Pra Isomerase | N-5-phosphoribosyl-anthranilate <=> 1-(2-carboxyphenylamino)-1-deoxyribulose 5-phosphate | cytosol | 5.3.1.24 | mos:AXE82_09495 | -
1-(2-Carboxyphenylamino)-1-deoxy-D-ribulose-5-phosphate | H+ + 1-(2-carboxyphenylamino)-1-deoxyribulose 5-phosphate => H2O + CO2 + Indoleglycerol phosphate | cytosol | 4.1.1.48 | mos:AXE82_00225 | -
(1S,2R)-1-C-(Indol-3-Yl)Glycerol 3-Phosphate D-Glyceraldehyde-3-Phosphate-Lyase | Indoleglycerol phosphate <=> indol + Glyceraldehyde3-phosphate | cytosol | 4.1.2.8, 4.2.1.20 | mos:AXE82_09510 or mos:AXE82_09520 | -
L-Serine hydro-lyase (adding indoleglycerol-phosphate) | L-Serine + indol => L-Tryptophan + H2O | cytosol | 4.2.1.122, 4.2.1.20 | mos:AXE82_09510 or mos:AXE82_09520 | -
Chorismate Pyruvate-Lyase (Amino-Accepting; Anthranilate-Forming) | NH3 + Chorismate => H2O + Pyruvate + H+ + Anthranilate | cytosol | 4.1.3.27 | mos:AXE82_08930 or mos:AXE82_00235 | -
Dahpsyn-Rxn.N | H2O + Phosphoenolpyruvate + D-Erythrose4-phosphate => DAHP + Phosphate | cytosol | 2.5.1.54, 4.1.2.15 | mos:AXE82_00895 | -
3-Dehydroquinate-Synthase-Rxn.D | DAHP => Phosphate + 5-Dehydroquinate | cytosol | 4.2.3.4 | mos:AXE82_09630 | -

Genes: mos:AXE82_01510, mos:AXE82_02880, mos:AXE82_09510, mos:AXE82_09520, mos:AXE82_08610, mos:AXE82_01270, pib:BBD41_10825, rhz:RHPLAN_60260, lri:NCTC12151_00836, daa:AKL17_1428, mos:AXE82_00230, mos:AXE82_08930, mos:AXE82_00235, mos:AXE82_09495, mboi:DQF64_04025, rhv:BA939_12135, mos:AXE82_09625, mos:AXE82_01030, mos:AXE82_00225, mos:AXE82_00895, mos:AXE82_09630

Subsystem: Phenylalanine, tyrosine and tryptophan biosynthesis